Metabolic pathways - Vreelandella venusta Y2 (part 5 of 9)
KEGG pathway hhh01100
Organism: Vreelandella venusta Y2 (Prokaryotes > Bacteria > other Gammaproteobacteria > Vreelandella)
Genes are placed on KEGG's reference pathway by orthology. The organism may not use every step.
Only part of this genome's gene assignments is listed here.

[Pentose phosphate pathway (Pentose phosphate cycle) (module M00004, partly present)]
Step 8: D-Erythrose 4-phosphate + D-Xylulose 5-phosphate <=> D-Fructose 6-phosphate + D-Glyceraldehyde 3-phosphate. Reaction R01067 (tkt), as in step 1 of module M00007.
Step 9: D-Fructose 6-phosphate <=> alpha-D-Glucose 6-phosphate. Reaction R13199 (CLM76_13330, CLM76_17385, CLM76_17615), as in step 2 of module M00001.
Step 10: alpha-D-Glucose 6-phosphate <=> beta-D-Glucose 6-phosphate (R02739, EC 5.1.3.15, 5.3.1.9). Catalysed by glucose-6-phosphate 1-epimerase: CLM76_11705; glucose-6-phosphate isomerase: CLM76_13330, CLM76_17385, CLM76_17615.

[KDO2-lipid A biosynthesis, Raetz pathway, LpxL-LpxM type (module M00060, partly present)]
Step 1: UDP-N-acetyl-alpha-D-glucosamine <=> UDP-3-O-(3-hydroxytetradecanoyl)-N-acetylglucosamine. (3R)-3-Hydroxytetradecanoyl-[acyl-carrier protein] + UDP-N-acetyl-alpha-D-glucosamine <=> Acyl-carrier protein + UDP-3-O-(3-hydroxytetradecanoyl)-N-acetylglucosamine (R04567, EC 2.3.1.129). Catalysed by UDP-N-acetylglucosamine acyltransferase: CLM76_08555.
Step 2: UDP-3-O-(3-hydroxytetradecanoyl)-N-acetylglucosamine <=> UDP-3-O-(3-hydroxytetradecanoyl)-D-glucosamine. UDP-3-O-(3-hydroxytetradecanoyl)-N-acetylglucosamine + H2O <=> UDP-3-O-(3-hydroxytetradecanoyl)-D-glucosamine + Acetate (R04587, EC 3.5.1.108). Catalysed by UDP-3-O-[3-hydroxymyristoyl] N-acetylglucosamine deacetylase: CLM76_16825.
Step 3: UDP-3-O-(3-hydroxytetradecanoyl)-D-glucosamine <=> UDP-2,3-bis(3-hydroxytetradecanoyl)glucosamine. UDP-3-O-(3-hydroxytetradecanoyl)-D-glucosamine + (3R)-3-Hydroxytetradecanoyl-[acyl-carrier protein] <=> UDP-2,3-bis(3-hydroxytetradecanoyl)glucosamine + Acyl-carrier protein (R04550, EC 2.3.1.191). Catalysed by UDP-3-O-[3-hydroxymyristoyl] glucosamine N-acyltransferase: lpxD (CLM76_08545).
Step 4: UDP-2,3-bis(3-hydroxytetradecanoyl)glucosamine <=> Lipid X. UDP-2,3-bis(3-hydroxytetradecanoyl)glucosamine + H2O <=> UMP + Lipid X (R04549, EC 3.6.1.54). Catalysed by UDP-2,3-diacylglucosamine hydrolase: CLM76_14800.
Step 5: UDP-2,3-bis(3-hydroxytetradecanoyl)glucosamine + Lipid X <=> Lipid A disaccharide. UDP-2,3-bis(3-hydroxytetradecanoyl)glucosamine + Lipid X <=> UDP + Lipid A disaccharide (R04606, EC 2.4.1.182). Catalysed by lipid-A-disaccharide synthase: CLM76_08560.
Step 6: Lipid A disaccharide <=> 2,3,2'3'-Tetrakis(3-hydroxytetradecanoyl)-D-glucosaminyl-1,6-beta-D-glucosamine 1,4'-bisphosphate. ATP + Lipid A disaccharide <=> ADP + 2,3,2'3'-Tetrakis(3-hydroxytetradecanoyl)-D-glucosaminyl-1,6-beta-D-glucosamine 1,4'-bisphosphate (R04657, EC 2.7.1.130). Catalysed by tetraacyldisaccharide 4'-kinase: CLM76_16760.
Step 7: 2,3,2'3'-Tetrakis(3-hydroxytetradecanoyl)-D-glucosaminyl-1,6-beta-D-glucosamine 1,4'-bisphosphate <=> 3-Deoxy-D-manno-octulosonyl-lipid IV(A). 2,3,2'3'-Tetrakis(3-hydroxytetradecanoyl)-D-glucosaminyl-1,6-beta-D-glucosamine 1,4'-bisphosphate + CMP-3-deoxy-D-manno-octulosonate <=> 3-Deoxy-D-manno-octulosonyl-lipid IV(A) + CMP (R04658, EC 2.4.99.12). Catalysed by 3-deoxy-D-manno-octulosonic-acid transferase: CLM76_05320.
Step 8: 3-Deoxy-D-manno-octulosonyl-lipid IV(A) <=> KDO2-lipid IVA. 3-Deoxy-D-manno-octulosonyl-lipid IV(A) + CMP-3-deoxy-D-manno-octulosonate <=> KDO2-lipid IVA + CMP (R05074, EC 2.4.99.13). Catalysed by 3-deoxy-D-manno-octulosonic-acid transferase: CLM76_05320.
Step 9: KDO2-lipid IVA <=> Lauroyl-KDO2-lipid IV(A). Dodecanoyl-[acyl-carrier protein] + KDO2-lipid IVA <=> Lauroyl-KDO2-lipid IV(A) + Acyl-carrier protein (R05146, EC 2.3.1.241). Catalysed by Kdo2-lipid IVA lauroyltransferase/acyltransferase: CLM76_01525, CLM76_11140.
Step 10: Lauroyl-KDO2-lipid IV(A) <=> KDO2-lipid A. Reaction R05075.

[Methionine biosynthesis, aspartate => homoserine => methionine (module M00017, partly present)]
Step 1: L-Aspartate <=> 4-Phospho-L-aspartate. Reaction R00480 (CLM76_09935), as in step 1 of module M00016.
Step 2: 4-Phospho-L-aspartate <=> L-Aspartate 4-semialdehyde. Reaction R02291 (asd), as in step 2 of module M00016.
Step 3: L-Aspartate 4-semialdehyde <=> L-Homoserine. Reaction R01773 (CLM76_03300), as in step 3 of module M00018. Alternatively: Reaction R01775 (CLM76_03300), as in step 3 of module M00018.
Step 4: L-Homoserine <=> O-Succinyl-L-homoserine. Succinyl-CoA + L-Homoserine <=> CoA + O-Succinyl-L-homoserine (R01777, EC 2.3.1.46). Catalysed by homoserine O-acetyltransferase/O-succinyltransferase: CLM76_03530, CLM76_09710.
Step 5: O-Succinyl-L-homoserine <=> L-Cystathionine. Reaction R03260.
Step 6: From the product of step 3: L-Homoserine <=> O-Phospho-L-homoserine. Reaction R01771 (CLM76_02825), as in step 4 of module M00018.
Step 7: O-Phospho-L-homoserine <=> L-Cystathionine. Reaction R13363.
Step 8: L-Cystathionine <=> L-Homocysteine. L-Cystathionine + H2O <=> L-Homocysteine + Ammonia + Pyruvate (R01286, EC 4.4.1.13). Catalysed by cysteine-S-conjugate beta-lyase: CLM76_03410.
Step 9: L-Homocysteine <=> L-Methionine. 5-Methyltetrahydrofolate + L-Homocysteine <=> Tetrahydrofolate + L-Methionine (R00946, EC 2.1.1.13). Catalysed by 5-methyltetrahydrofolate--homocysteine methyltransferase: CLM76_15210. Alternatively: 5-Methyltetrahydropteroyltri-L-glutamate + L-Homocysteine <=> Tetrahydropteroyltri-L-glutamate + L-Methionine (R04405, EC 2.1.1.14). Catalysed by 5-methyltetrahydropteroyltriglutamate--homocysteine methyltransferase: CLM76_00930.

[Reductive citrate cycle (Arnon-Buchanan cycle) (module M00173, partly present)]
Step 1: Acetyl-CoA <=> Pyruvate. Reaction R01196 or R10866.
Step 2: Pyruvate <=> Phosphoenolpyruvate. ATP + Pyruvate + H2O <=> AMP + Phosphoenolpyruvate + Orthophosphate (R00199, EC 2.7.9.2). Catalysed by pyruvate, water dikinase: CLM76_14460.
Step 3: Phosphoenolpyruvate <=> Oxaloacetate. Orthophosphate + Oxaloacetate <=> H2O + Phosphoenolpyruvate + CO2 (R00345, EC 4.1.1.31). Catalysed by phosphoenolpyruvate carboxylase: CLM76_16440.
Step 4: Oxaloacetate <=> (S)-Malate. Reaction R00342 (CLM76_17925), as in step 10 of module M00009.
Step 5: (S)-Malate <=> Fumarate. Reaction R01082 (CLM76_15430, aspA), as in step 9 of module M00009.
Step 6: Fumarate <=> Succinate. Reaction R02164 (CLM76_11615, sdhB, sdhC, sdhD, CLM76_07765, CLM76_07770, CLM76_07775, CLM76_07780), as in step 8 of module M00009.
Step 7: Succinate <=> Succinyl-CoA. Reaction R00405 (CLM76_11645, CLM76_11640), as in step 7 of module M00009.
Step 8: Succinyl-CoA <=> 2-Oxoglutarate. Reaction R01197.
Step 9: 2-Oxoglutarate <=> Isocitrate. Reaction R00267 (CLM76_11815), as in step 3 of module M00009.
Step 10: Isocitrate <=> cis-Aconitate. Reaction R01900 (acnA, CLM76_06780, acnB), as in step 2 of module M00009.
Step 11: cis-Aconitate <=> Citrate. Reaction R01325 (acnA, CLM76_06780, acnB), as in step 2 of module M00009.
Step 12: Citrate <=> (3S)-Citryl-CoA. Reaction R01322.
Step 13: (3S)-Citryl-CoA <=> Oxaloacetate + Acetyl-CoA. Reaction R00354.

[Photorespiration (module M00532, partly present)]
Step 1: D-Ribulose 1,5-bisphosphate <=> 2-Phosphoglycolate + 3-Phospho-D-glycerate. Reaction R03140.
Step 2: 2-Phosphoglycolate <=> Glycolate. 2-Phosphoglycolate + H2O <=> Glycolate + Orthophosphate (R01334, EC 3.1.3.18). Catalysed by phosphoglycolate phosphatase: CLM76_03795, CLM76_12560, CLM76_16725.
Step 3: Glycolate + Oxygen <=> Glyoxylate + Hydrogen peroxide (R00475, EC 1.1.3.15). Catalysed by glycolate dehydrogenase FAD-linked subunit: CLM76_02195; glycolate dehydrogenase FAD-binding subunit: CLM76_02200; glycolate dehydrogenase iron-sulfur subunit: CLM76_02205.
Step 4: Hydrogen peroxide => Oxygen. 2 Hydrogen peroxide <=> Oxygen + 2 H2O (R00009, EC 1.11.1.6). Catalysed by catalase: CLM76_11515.
Step 5: From the product of step 3: Glyoxylate + L-Glutamate <=> 2-Oxoglutarate + Glycine. Glycine + 2-Oxoglutarate <=> Glyoxylate + L-Glutamate (R00372, EC 2.6.1.44). Catalysed by alanine-glyoxylate transaminase / serine-glyoxylate transaminase / serine-pyruvate transaminase: CLM76_02150.
Alternative to step 5: Glyoxylate <=> Glycine. L-Alanine + Glyoxylate <=> Pyruvate + Glycine (R00369, EC 2.6.1.44). Catalysed by alanine-glyoxylate transaminase / serine-glyoxylate transaminase / serine-pyruvate transaminase: CLM76_02150.
Step 6: Glycine <=> L-Serine. 5,10-Methylenetetrahydrofolate + Glycine + H2O <=> Tetrahydrofolate + L-Serine (R00945, EC 2.1.2.1). Catalysed by glycine hydroxymethyltransferase: glyA (CLM76_18145).
Step 7: L-Serine + Glyoxylate <=> Hydroxypyruvate + Glycine (R00588, EC 2.6.1.45). Catalysed by alanine-glyoxylate transaminase / serine-glyoxylate transaminase / serine-pyruvate transaminase: CLM76_02150.
Step 8: Hydroxypyruvate <=> D-Glycerate. D-Glycerate + NAD+ <=> Hydroxypyruvate + NADH + H+ (R01388, EC 1.1.1.29, 1.1.1.81). Catalysed by glycerate dehydrogenase: CLM76_15405; glyoxylate/hydroxypyruvate reductase: CLM76_01785. Alternatively: D-Glycerate + NADP+ <=> Hydroxypyruvate + NADPH + H+ (R01392, EC 1.1.1.79, 1.1.1.81). Catalysed by glyoxylate/hydroxypyruvate reductase: CLM76_01785.
Step 9: D-Glycerate <=> 3-Phospho-D-glycerate. Reaction R01514.
Step 10: From the product of step 7: Glycine <=> Ammonia. Reaction R01221 (gcvP, lpdA, gcvT, gcvH), as in step 4 of module M00621.

[Menaquinone biosynthesis, chorismate (+ polyprenyl-PP) => menaquinol (module M00116, partly present)]
Step 1: Chorismate <=> Isochorismate (R01717, EC 5.4.4.2). Catalysed by menaquinone-specific isochorismate synthase: CLM76_07745.
Step 2: Isochorismate <=> 2-Succinyl-5-enolpyruvyl-6-hydroxy-3-cyclohexene-1-carboxylate. Isochorismate + 2-Oxoglutarate <=> 2-Succinyl-5-enolpyruvyl-6-hydroxy-3-cyclohexene-1-carboxylate + CO2 (R08165, EC 2.2.1.9). Catalysed by 2-succinyl-5-enolpyruvyl-6-hydroxy-3-cyclohexene-1-carboxylate synthase: CLM76_07750.
Step 3: 2-Succinyl-5-enolpyruvyl-6-hydroxy-3-cyclohexene-1-carboxylate <=> (1R,6R)-6-Hydroxy-2-succinylcyclohexa-2,4-diene-1-carboxylate. 2-Succinyl-5-enolpyruvyl-6-hydroxy-3-cyclohexene-1-carboxylate <=> (1R,6R)-6-Hydroxy-2-succinylcyclohexa-2,4-diene-1-carboxylate + Pyruvate (R08166, EC 4.2.99.20). Catalysed by 2-succinyl-6-hydroxy-2,4-cyclohexadiene-1-carboxylate synthase: menH (CLM76_07755).
Step 4: (1R,6R)-6-Hydroxy-2-succinylcyclohexa-2,4-diene-1-carboxylate <=> 2-Succinylbenzoate. 2-Succinylbenzoate + H2O <=> (1R,6R)-6-Hydroxy-2-succinylcyclohexa-2,4-diene-1-carboxylate (R04031, EC 4.2.1.113). Catalysed by o-succinylbenzoate synthase: CLM76_07790.
Step 5: 2-Succinylbenzoate <=> 2-Succinylbenzoyl-CoA. ATP + 2-Succinylbenzoate + CoA <=> AMP + Diphosphate + 2-Succinylbenzoyl-CoA (R04030, EC 6.2.1.26). Catalysed by o-succinylbenzoate---CoA ligase: CLM76_07795.
Step 6: 2-Succinylbenzoyl-CoA <=> 1,4-Dihydroxy-2-naphthoyl-CoA. 2-Succinylbenzoyl-CoA <=> 1,4-Dihydroxy-2-naphthoyl-CoA + H2O (R07263, EC 4.1.3.36). Catalysed by naphthoate synthase: CLM76_07785.
Step 7: 1,4-Dihydroxy-2-naphthoyl-CoA <=> 1,4-Dihydroxy-2-naphthoate. Reaction R07262.
Step 8: 1,4-Dihydroxy-2-naphthoate + all-trans-Polyprenyl diphosphate <=> Demethylmenaquinol. all-trans-Polyprenyl diphosphate + 1,4-Dihydroxy-2-naphthoate <=> Demethylmenaquinol + Diphosphate + CO2 (R10757, EC 2.5.1.74). Catalysed by 1,4-dihydroxy-2-naphthoate polyprenyltransferase: menA (CLM76_07735).
Step 9: Demethylmenaquinol <=> Menaquinol. Demethylmenaquinol + S-Adenosyl-L-methionine <=> Menaquinol + S-Adenosyl-L-homocysteine (R09736, EC 2.1.1.163). Catalysed by demethylmenaquinone methyltransferase / 2-methoxy-6-polyprenyl-1,4-benzoquinol methylase: CLM76_02535.

[C5 isoprenoid biosynthesis, non-mevalonate pathway (module M00096, partly present)]
Step 1: D-Glyceraldehyde 3-phosphate + Pyruvate <=> 1-Deoxy-D-xylulose 5-phosphate. Pyruvate + D-Glyceraldehyde 3-phosphate <=> 1-Deoxy-D-xylulose 5-phosphate + CO2 (R05636, EC 2.2.1.7). Catalysed by 1-deoxy-D-xylulose-5-phosphate synthase: CLM76_06570.
Step 2: 1-Deoxy-D-xylulose 5-phosphate <=> 2-C-Methyl-D-erythritol 4-phosphate. 2-C-Methyl-D-erythritol 4-phosphate + NADP+ <=> 1-Deoxy-D-xylulose 5-phosphate + NADPH + H+ (R05688, EC 1.1.1.267). Catalysed by 1-deoxy-D-xylulose-5-phosphate reductoisomerase: CLM76_08525.
Step 3: 2-C-Methyl-D-erythritol 4-phosphate <=> 4-(Cytidine 5'-diphospho)-2-C-methyl-D-erythritol. 2-C-Methyl-D-erythritol 4-phosphate + CTP <=> 4-(Cytidine 5'-diphospho)-2-C-methyl-D-erythritol + Diphosphate (R05633, EC 2.7.7.60). Catalysed by 2-C-methyl-D-erythritol 4-phosphate cytidylyltransferase: CLM76_01570.
Step 4: 4-(Cytidine 5'-diphospho)-2-C-methyl-D-erythritol <=> 2-Phospho-4-(cytidine 5'-diphospho)-2-C-methyl-D-erythritol. 4-(Cytidine 5'-diphospho)-2-C-methyl-D-erythritol + ATP <=> 2-Phospho-4-(cytidine 5'-diphospho)-2-C-methyl-D-erythritol + ADP (R05634, EC 2.7.1.148). Catalysed by 4-diphosphocytidyl-2-C-methyl-D-erythritol kinase: CLM76_12365.
Step 5: 2-Phospho-4-(cytidine 5'-diphospho)-2-C-methyl-D-erythritol <=> 2-C-Methyl-D-erythritol 2,4-cyclodiphosphate. 2-Phospho-4-(cytidine 5'-diphospho)-2-C-methyl-D-erythritol <=> 2-C-Methyl-D-erythritol 2,4-cyclodiphosphate + CMP (R05637, EC 4.6.1.12). Catalysed by 2-C-methyl-D-erythritol 2,4-cyclodiphosphate synthase: CLM76_01565.
Step 6: 2-C-Methyl-D-erythritol 2,4-cyclodiphosphate <=> 1-Hydroxy-2-methyl-2-butenyl 4-diphosphate. 2-C-Methyl-D-erythritol 2,4-cyclodiphosphate + 2 Reduced ferredoxin <=> 1-Hydroxy-2-methyl-2-butenyl 4-diphosphate + H2O + 2 Oxidized ferredoxin (R08689, EC 1.17.7.1). Catalysed by (E)-4-hydroxy-3-methylbut-2-enyl-diphosphate synthase: CLM76_09100. Alternatively: 1-Hydroxy-2-methyl-2-butenyl 4-diphosphate + H2O + Oxidized flavodoxin <=> 2-C-Methyl-D-erythritol 2,4-cyclodiphosphate + Reduced flavodoxin (R10859, EC 1.17.7.3). Catalysed by (E)-4-hydroxy-3-methylbut-2-enyl-diphosphate synthase: CLM76_09100.
Step 7: 1-Hydroxy-2-methyl-2-butenyl 4-diphosphate <=> Isopentenyl diphosphate. 1-Hydroxy-2-methyl-2-butenyl 4-diphosphate + 2 Reduced ferredoxin + 2 H+ <=> Isopentenyl diphosphate + 2 Oxidized ferredoxin + H2O (R05884, EC 1.17.7.4). Catalysed by 4-hydroxy-3-methylbut-2-en-1-yl diphosphate reductase: CLM76_03165.
Step 8: Isopentenyl diphosphate <=> Dimethylallyl diphosphate. Reaction R01123.

[Pimeloyl-ACP biosynthesis, BioC-BioH pathway, malonyl-ACP => pimeloyl-ACP (module M00572, partly present)]
Step 1: Malonyl-[acyl-carrier protein] <=> Malonyl-[acp] methyl ester. S-Adenosyl-L-methionine + Malonyl-[acyl-carrier protein] <=> S-Adenosyl-L-homocysteine + Malonyl-[acp] methyl ester (R09543, EC 2.1.1.197). Catalysed by malonyl-CoA O-methyltransferase: CLM76_08970.
Step 2: Malonyl-[acp] methyl ester <=> 3-Ketoglutaryl-[acp] methyl ester. Malonyl-[acp] methyl ester + Malonyl-[acyl-carrier protein] <=> 3-Ketoglutaryl-[acp] methyl ester + CO2 + Acyl-carrier protein (R10115, EC 2.3.1.179, 2.3.1.41). Catalysed by 3-oxoacyl-[acyl-carrier-protein] synthase I: CLM76_04660; 3-oxoacyl-[acyl-carrier-protein] synthase II: fabF.
Step 3: 3-Ketoglutaryl-[acp] methyl ester <=> 3-Hydroxyglutaryl-[acp] methyl ester. 3-Ketoglutaryl-[acp] methyl ester + NADPH + H+ <=> 3-Hydroxyglutaryl-[acp] methyl ester + NADP+ (R10116, EC 1.1.1.100). Catalysed by 3-oxoacyl-[acyl-carrier protein] reductase: CLM76_06895, fabG.
Step 4: 3-Hydroxyglutaryl-[acp] methyl ester <=> Enoylglutaryl-[acp] methyl ester. 3-Hydroxyglutaryl-[acp] methyl ester <=> Enoylglutaryl-[acp] methyl ester + H2O (R10117, EC 4.2.1.59). Catalysed by 3-hydroxyacyl-[acyl-carrier-protein] dehydratase: fabZ.
Step 5: Enoylglutaryl-[acp] methyl ester <=> Glutaryl-[acp] methyl ester. Reaction R10118.
Step 6: Glutaryl-[acp] methyl ester <=> 3-Ketopimeloyl-[acp] methyl ester. Glutaryl-[acp] methyl ester + Malonyl-[acyl-carrier protein] <=> 3-Ketopimeloyl-[acp] methyl ester + CO2 + Acyl-carrier protein (R10119, EC 2.3.1.179, 2.3.1.41). Catalysed by 3-oxoacyl-[acyl-carrier-protein] synthase I: CLM76_04660; 3-oxoacyl-[acyl-carrier-protein] synthase II: fabF.
Step 7: 3-Ketopimeloyl-[acp] methyl ester <=> 3-Hydroxypimeloyl-[acp] methyl ester. 3-Ketopimeloyl-[acp] methyl ester + NADPH + H+ <=> 3-Hydroxypimeloyl-[acp] methyl ester + NADP+ (R10120, EC 1.1.1.100). Catalysed by 3-oxoacyl-[acyl-carrier protein] reductase: CLM76_06895, fabG.
Step 8: 3-Hydroxypimeloyl-[acp] methyl ester <=> Enoylpimeloyl-[acp] methyl ester. 3-Hydroxypimeloyl-[acp] methyl ester <=> Enoylpimeloyl-[acp] methyl ester + H2O (R10121, EC 4.2.1.59). Catalysed by 3-hydroxyacyl-[acyl-carrier-protein] dehydratase: fabZ.
Step 9: Enoylpimeloyl-[acp] methyl ester <=> Pimeloyl-[acyl-carrier protein] methyl ester. Reaction R10122.
Step 10: Pimeloyl-[acyl-carrier protein] methyl ester <=> Pimeloyl-[acyl-carrier protein]. Pimeloyl-[acyl-carrier protein] methyl ester + H2O <=> Pimeloyl-[acyl-carrier protein] + Methanol (R09725, EC 3.1.1.85). Catalysed by pimeloyl-[acyl-carrier protein] methyl ester esterase: CLM76_08975.

[PreQ1 biosynthesis, GTP => 7-Aminomethyl-7-deazaguanine (module M00988, partly present)]
Step 1: GTP <=> Formamidopyrimidine nucleoside triphosphate. Reaction R00428 (folE), as in step 1 of module M00126.
Step 2: Formamidopyrimidine nucleoside triphosphate <=> 2,5-Diaminopyrimidine nucleoside triphosphate. Reaction R05046 (folE), as in step 2 of module M00126.
Step 3: 2,5-Diaminopyrimidine nucleoside triphosphate <=> 2,5-Diamino-6-(5'-triphosphoryl-3',4'-trihydroxy-2'-oxopentyl)-amino-4-oxopyrimidine. Reaction R05048 (folE), as in step 3 of module M00126.
Step 4: 2,5-Diamino-6-(5'-triphosphoryl-3',4'-trihydroxy-2'-oxopentyl)-amino-4-oxopyrimidine <=> 7,8-Dihydroneopterin 3'-triphosphate. Reaction R04639 (folE), as in step 4 of module M00126.
Step 5: 7,8-Dihydroneopterin 3'-triphosphate <=> 6-Carboxy-5,6,7,8-tetrahydropterin. Reaction R09959.
Step 6: 6-Carboxy-5,6,7,8-tetrahydropterin <=> 7-Carboxy-7-carbaguanine. 6-Carboxy-5,6,7,8-tetrahydropterin <=> 7-Carboxy-7-carbaguanine + Ammonia (R10002, EC 4.3.99.3). Catalysed by 7-carboxy-7-deazaguanine synthase: queE (CLM76_14505).
Step 7: 7-Carboxy-7-carbaguanine <=> 7-Cyano-7-carbaguanine. 2 ATP + Ammonia + 7-Carboxy-7-carbaguanine <=> 2 AMP + 2 Diphosphate + 7-Cyano-7-carbaguanine (R09978, EC 6.3.4.20). Catalysed by 7-cyano-7-deazaguanine synthase: queC (CLM76_14510).
Step 8: 7-Cyano-7-carbaguanine <=> 7-Aminomethyl-7-carbaguanine. 7-Aminomethyl-7-carbaguanine + 2 NADP+ <=> 7-Cyano-7-carbaguanine + 2 NADPH + 2 H+ (R07605, EC 1.7.1.13). Catalysed by 7-cyano-7-deazaguanine reductase: CLM76_12010.

[De novo pyrimidine biosynthesis, glutamine (+ PRPP) => UMP (module M00051, partly present)]
Step 1: L-Glutamine <=> Carbamoyl phosphate. 2 ATP + L-Glutamine + HCO3- + H2O <=> 2 ADP + Orthophosphate + L-Glutamate + Carbamoyl phosphate (R00575, EC 6.3.5.5). Catalysed by carbamoyl-phosphate synthase large subunit: carB (CLM76_03695); carbamoyl-phosphate synthase small subunit: CLM76_03700.
Step 2: Carbamoyl phosphate <=> N-Carbamoyl-L-aspartate. Carbamoyl phosphate + L-Aspartate <=> Orthophosphate + N-Carbamoyl-L-aspartate (R01397, EC 2.1.3.2). Catalysed by aspartate carbamoyltransferase catalytic subunit: CLM76_05180.
Step 3: N-Carbamoyl-L-aspartate <=> (S)-Dihydroorotate. (S)-Dihydroorotate + H2O <=> N-Carbamoyl-L-aspartate (R01993, EC 3.5.2.3). Catalysed by dihydroorotase: CLM76_15515.
Step 4: (S)-Dihydroorotate <=> Orotate. (S)-Dihydroorotate + Quinone <=> Orotate + Hydroquinone (R01868, EC 1.3.5.2). Catalysed by dihydroorotate dehydrogenase: CLM76_11880.
Step 5: Orotate + 5-Phospho-alpha-D-ribose 1-diphosphate <=> Orotidine 5'-phosphate. Orotidine 5'-phosphate + Diphosphate <=> Orotate + 5-Phospho-alpha-D-ribose 1-diphosphate (R01870, EC 2.4.2.10). Catalysed by orotate phosphoribosyltransferase: CLM76_05665.
Step 6: Orotidine 5'-phosphate <=> UMP. Orotidine 5'-phosphate <=> UMP + CO2 (R00965, EC 4.1.1.23). Catalysed by orotidine-5'-phosphate decarboxylase: CLM76_12710.

[Thiamine biosynthesis, prokaryotes, AIR (+ DXP/glycine) => TMP/TPP (module M00895, partly present)]
Step 1: Sulfur-carrier protein <=> Adenylyl-[sulfur-carrier protein]. Reaction R07459.
Step 2: Adenylyl-[sulfur-carrier protein] <=> Thiocarboxy-[sulfur-carrier protein]. Reaction R07461.
Step 3: New starting compound: Glycine <=> Iminoglycine. Glycine + Oxygen <=> Iminoglycine + Hydrogen peroxide (R07463, EC 1.4.3.19). Catalysed by glycine oxidase: thiO (CLM76_03110).
Step 4: 1-Deoxy-D-xylulose 5-phosphate + Iminoglycine + Thiocarboxy-[sulfur-carrier protein] <=> 2-[(2R,5Z)-2-Carboxy-4-methylthiazol-5(2H)-ylidene]ethyl phosphate. 1-Deoxy-D-xylulose 5-phosphate + Iminoglycine + Thiocarboxy-[sulfur-carrier protein] <=> 2-[(2R,5Z)-2-Carboxy-4-methylthiazol-5(2H)-ylidene]ethyl phosphate + Sulfur-carrier protein + 2 H2O (R10247, EC 2.8.1.10). Catalysed by thiazole synthase: CLM76_06390.
Step 5: 2-[(2R,5Z)-2-Carboxy-4-methylthiazol-5(2H)-ylidene]ethyl phosphate <=> 2-(2-Carboxy-4-methylthiazol-5-yl)ethyl phosphate. Reaction R09977.
Step 6: New starting compound: Aminoimidazole ribotide <=> 4-Amino-2-methyl-5-(phosphooxymethyl)pyrimidine. Aminoimidazole ribotide + S-Adenosyl-L-methionine <=> 4-Amino-2-methyl-5-(phosphooxymethyl)pyrimidine + 5'-Deoxyadenosine + L-Methionine + Formate + CO (R03472, EC 4.1.99.17). Catalysed by phosphomethylpyrimidine synthase: CLM76_10850.
Step 7: 4-Amino-2-methyl-5-(phosphooxymethyl)pyrimidine <=> 4-Amino-5-hydroxymethyl-2-methylpyrimidine diphosphate. Reaction R04509 (CLM76_05480, thiD), as in step 3 of module M00899.
Step 8: 4-Amino-5-hydroxymethyl-2-methylpyrimidine diphosphate + 2-(2-Carboxy-4-methylthiazol-5-yl)ethyl phosphate <=> Thiamin monophosphate. 4-Amino-5-hydroxymethyl-2-methylpyrimidine diphosphate + 2-(2-Carboxy-4-methylthiazol-5-yl)ethyl phosphate <=> Thiamin monophosphate + Diphosphate + CO2 (R10712, EC 2.5.1.3). Catalysed by thiamine-phosphate pyrophosphorylase: thiE.
Step 9: Thiamin monophosphate <=> Thiamin diphosphate. ATP + Thiamin monophosphate <=> ADP + Thiamin diphosphate (R00617, EC 2.7.4.16). Catalysed by thiamine-monophosphate kinase: thiL (CLM76_18030).

[Purine degradation, xanthine => urea (module M00546, partly present)]
Step 1: Xanthine <=> Urate. Reaction R02103 (xdhA, xdhB), as in step 7 of module M00958.
Step 2: Urate <=> 5-Hydroxyisourate. Urate + NADH + H+ + Oxygen <=> 5-Hydroxyisourate + NAD+ + H2O (R09514, EC 1.14.13.113). Catalysed by FAD-dependent urate hydroxylase: CLM76_11010.
Step 3: 5-Hydroxyisourate <=> 5-Hydroxy-2-oxo-4-ureido-2,5-dihydro-1H-imidazole-5-carboxylate. 5-Hydroxyisourate + H2O <=> 5-Hydroxy-2-oxo-4-ureido-2,5-dihydro-1H-imidazole-5-carboxylate (R06601, EC 3.5.2.17). Catalysed by 5-hydroxyisourate hydrolase: uraH (CLM76_02110).
Step 4: 5-Hydroxy-2-oxo-4-ureido-2,5-dihydro-1H-imidazole-5-carboxylate <=> (S)-Allantoin. 5-Hydroxy-2-oxo-4-ureido-2,5-dihydro-1H-imidazole-5-carboxylate <=> (S)-Allantoin + CO2 (R06604, EC 4.1.1.97). Catalysed by 2-oxo-4-hydroxy-4-carboxy-5-ureidoimidazoline decarboxylase: uraD (CLM76_02115).
Step 5: (S)-Allantoin <=> Allantoate. (S)-Allantoin + H2O <=> Allantoate (R02425, EC 3.5.2.5). Catalysed by allantoinase: CLM76_02060.
Step 6: Allantoate <=> Urea. Reaction R02422.

[Arginine succinyltransferase pathway, arginine => glutamate (module M00879, partly present)]
Step 1: L-Arginine <=> N2-Succinyl-L-arginine. Succinyl-CoA + L-Arginine <=> CoA + N2-Succinyl-L-arginine (R00832, EC 2.3.1.109). Catalysed by arginine N-succinyltransferase: astA (CLM76_00950), CLM76_00955.
Step 2: N2-Succinyl-L-arginine <=> N2-Succinyl-L-ornithine. N2-Succinyl-L-arginine + 2 H2O <=> N2-Succinyl-L-ornithine + CO2 + 2 Ammonia (R04189, EC 3.5.3.23). Catalysed by succinylarginine dihydrolase: astB (CLM76_00940).
Step 3: N2-Succinyl-L-ornithine <=> N-Succinyl-L-glutamate 5-semialdehyde. Reaction R04217.
Step 4: N-Succinyl-L-glutamate 5-semialdehyde <=> N-Succinyl-L-glutamate. N-Succinyl-L-glutamate 5-semialdehyde + NAD+ + H2O <=> N-Succinyl-L-glutamate + NADH + H+ (R05049, EC 1.2.1.71). Catalysed by succinylglutamic semialdehyde dehydrogenase: astD (CLM76_00945).
Step 5: N-Succinyl-L-glutamate <=> L-Glutamate. N-Succinyl-L-glutamate + H2O <=> L-Glutamate + Succinate (R00411, EC 3.5.1.96). Catalysed by succinylglutamate desuccinylase: CLM76_00330.

[GABA (gamma-Aminobutyrate) shunt (module M00027, partly present)]
Step 1: L-Glutamate <=> 4-Aminobutanoate. Reaction R00261.
Step 2: 4-Aminobutanoate <=> Succinate semialdehyde. 4-Aminobutanoate + 2-Oxoglutarate <=> Succinate semialdehyde + L-Glutamate (R01648, EC 2.6.1.19). Catalysed by 4-aminobutyrate aminotransferase / (S)-3-amino-2-methylpropionate transaminase / 5-aminovalerate transaminase: gabT (CLM76_07720), gabT (CLM76_09790).
Step 3: Succinate semialdehyde <=> Succinate. Succinate semialdehyde + NAD+ + H2O <=> Succinate + NADH + H+ (R00713, EC 1.2.1.16). Catalysed by succinate-semialdehyde dehydrogenase / glutarate-semialdehyde dehydrogenase: CLM76_01130, gabD (CLM76_07715), gabD (CLM76_15915). Alternatively: Succinate semialdehyde + NADP+ + H2O <=> Succinate + NADPH + H+ (R00714, EC 1.2.1.16, 1.2.1.79). Catalysed by succinate-semialdehyde dehydrogenase / glutarate-semialdehyde dehydrogenase: CLM76_01130, gabD.

[C10-C20 isoprenoid biosynthesis, bacteria (module M00364, partly present)]
Step 1: Dimethylallyl diphosphate + Isopentenyl diphosphate <=> Geranyl diphosphate. Dimethylallyl diphosphate + Isopentenyl diphosphate <=> Diphosphate + Geranyl diphosphate (R01658, EC 2.5.1.1). Catalysed by geranylgeranyl diphosphate synthase, type II: CLM76_06575.
Step 2: Geranyl diphosphate + Isopentenyl diphosphate <=> trans,trans-Farnesyl diphosphate. Geranyl diphosphate + Isopentenyl diphosphate <=> Diphosphate + trans,trans-Farnesyl diphosphate (R02003, EC 2.5.1.10). Catalysed by geranylgeranyl diphosphate synthase, type II: CLM76_06575.
Step 3: trans,trans-Farnesyl diphosphate + Isopentenyl diphosphate <=> Geranylgeranyl diphosphate. trans,trans-Farnesyl diphosphate + Isopentenyl diphosphate <=> Diphosphate + Geranylgeranyl diphosphate (R02061, EC 2.5.1.29). Catalysed by geranylgeranyl diphosphate synthase, type II: CLM76_06575.

[C1-unit interconversion, prokaryotes (module M00140, partly present)]
Step 1: Tetrahydrofolate <=> 5,10-Methylenetetrahydrofolate. Reaction R00945 (glyA), as in step 6 of module M00532.
Step 2: 5,10-Methylenetetrahydrofolate <=> 5,10-Methenyltetrahydrofolate. 5,10-Methylenetetrahydrofolate + NADP+ <=> 5,10-Methenyltetrahydrofolate + NADPH (R01220, EC 1.5.1.5). Catalysed by methylenetetrahydrofolate dehydrogenase (NADP+) / methenyltetrahydrofolate cyclohydrolase: CLM76_15505.
Step 3: 5,10-Methenyltetrahydrofolate <=> 10-Formyltetrahydrofolate. 5,10-Methenyltetrahydrofolate + H2O <=> 10-Formyltetrahydrofolate + H+ (R01655, EC 3.5.4.9). Catalysed by methylenetetrahydrofolate dehydrogenase (NADP+) / methenyltetrahydrofolate cyclohydrolase: CLM76_15505.
Step 4: 10-Formyltetrahydrofolate <=> Tetrahydrofolate. Reaction R00943.

[C4-dicarboxylic acid cycle, phosphoenolpyruvate carboxykinase type (module M00170, partly present)]
Step 1: Phosphoenolpyruvate <=> Oxaloacetate. Reaction R00345 (CLM76_16440), as in step 3 of module M00173.
Step 2: Oxaloacetate <=> L-Aspartate. L-Aspartate + 2-Oxoglutarate <=> Oxaloacetate + L-Glutamate (R00355, EC 2.6.1.1). Catalysed by aspartate aminotransferase: CLM76_14265.
Step 3: L-Aspartate <=> Oxaloacetate. Reaction R00355 (CLM76_14265), as in step 2 of module M00170.
Step 4: Oxaloacetate <=> Phosphoenolpyruvate. ATP + Oxaloacetate <=> ADP + Phosphoenolpyruvate + CO2 (R00341, EC 4.1.1.49). Catalysed by phosphoenolpyruvate carboxykinase (ATP): CLM76_17970.

[Isoleucine biosynthesis, pyruvate => 2-oxobutanoate (module M00535, partly present)]
Step 1: Pyruvate <=> (R)-2-Methylmalate. Reaction R07399.
